One subsystem of AGORA2 Escherichia coli 8 2524, a genome-scale metabolic model of Escherichia coli 8 2524, version 2.01: 4 reactions and 9 genes.

1. Retinol Dehydrogenase (All-Trans), EC 1.1.1.1, 1.1.1.105
   Nicotinamide adenine dinucleotide + All-trans-Retinol <=> proton + Nicotinamide adenine dinucleotide - reduced + All-trans-Retinal  (cytosol)
   Genes: BC58_RS05175 or BC58_RS17770 or BC58_RS23705 or BC58_RS01520 or BC58_RS16495

2. Retinol Isomerase (11-Cis), EC 5.2.1.7
   All-trans-Retinol <=> 11-cis-retinol  (cytosol)
   Genes: WP_001216325.1

3. Long-Chain-Alcohol O-Fatty-Acyltransferase, EC 2.3.1.75, 2.3.1.76, 2.3.1.135
   Palmitoyl-CoA (n-C16:0CoA) + 11-cis-retinol <=> 11-Cis-Retinyl-Palmitate + Coenzyme A  (cytosol)
   Genes: WP_000086716.1 or WP_000582946.1 or BC58_RS11625

4. Acyl-CoA:retinol O-acyltransferase
   Acyl coenzyme A + All-trans-Retinol <=> Retinyl Ester + Coenzyme A + proton  (cytosol)
   Genes: BC58_RS11625 or WP_000582946.1 or WP_000086716.1

Genes: WP_000086716.1, WP_000582946.1, BC58_RS11625, BC58_RS05175, BC58_RS17770, BC58_RS23705, BC58_RS01520, BC58_RS16495, WP_001216325.1

Subsystem: Vitamin A metabolism